Path2Models BMID000000142149: Zeatin biosynthesis
Organism: Helicobacter pylori Aklavik117
1 reaction and 1 gene.
The model assigns no subsystems; reactions are grouped by the KEGG pathway of their KEGG reaction, so a group may be only a fragment of its pathway. Arrows are two-way because the pipeline did not curate directions.

- Dimethylallyl diphosphate + polynucleotide <-> diphosphate(3-) + tRNA containing 6-isopentenyladenosine in the intracellular. delta2-isopentenyl-diphosphate:tRNA isopentenyltransferase (EC 2.5.1.75, 2.5.1.8), encoded by HPAKL117_06765.